Fructose and mannose metabolism in Escherichia coli P02997067 6
Subsystem of AGORA2 Escherichia coli P02997067 6, a genome-scale metabolic model of Escherichia coli P02997067 6, version 2.01. It holds 18 reactions and 16 genes.

1. D-Fructose 1-Phosphate D-Glyceraldehyde-3-Phosphate-Lyase, EC 4.1.2.13
   D-Fructose 1-phosphate <=> Dihydroxyacetone phosphate + D-Glyceraldehyde  (cytosol)
   Genes: ECP029970676_RS19745

2. L-fuculose 1-phosphate aldolase, EC 4.1.2.17
   L-Fuculose 1-phosphate <=> Dihydroxyacetone phosphate + (S)-lactaldehyde  (cytosol)
   Genes: ECP029970676_RS18915

3. Rhamnulose-1-phosphate aldolase, EC 4.1.2.19
   L-Rhamnulose 1-phosphate <=> Dihydroxyacetone phosphate + (S)-lactaldehyde  (cytosol)
   Genes: ECP029970676_RS25135

4. L-fucose isomerase, EC 5.3.1.25
   L-fucose <=> L-fuculose  (cytosol)
   Genes: ECP029970676_RS18925

5. L-fuculokinase, EC 2.7.1.51
   ATP + L-fuculose => ADP + L-Fuculose 1-phosphate + H+  (cytosol)
   Genes: ECP029970676_RS18930

6. Hexokinase (D-Mannose:ATP), EC 2.7.1.1, 2.7.1.7
   ATP + D-Mannose => ADP + H+ + D-Mannose 6-phosphate  (cytosol)

7. Mannose-6-Phosphate Isomerase, EC 5.3.1.8
   D-Mannose 6-phosphate <=> D-Fructose 6-phosphate  (cytosol)
   Genes: ECP029970676_RS12135 or ECP029970676_RS14715

8. mannitol-1-phosphate 5-dehydrogenase, EC 1.1.1.17
   D-Mannitol 1-phosphate + NAD+ <=> D-Fructose 6-phosphate + H+ + NADH  (cytosol)
   Genes: ECP029970676_RS23230

9. sorbitol-6-phosphate dehydrogenase, EC 1.1.1.140
   NAD+ + D-Sorbitol 6-phosphate <=> D-Fructose 6-phosphate + H+ + NADH  (cytosol)
   Genes: ECP029970676_RS18405

10. Phosphomannomutase, EC 5.4.2.8
   D-Mannose 1-phosphate <=> D-Mannose 6-phosphate  (cytosol)
   Genes: ECP029970676_RS14710

11. Mannose-1-Phosphate Guanylyltransferase (GDP), EC 2.7.7.22
   GDP + H+ + D-Mannose 1-phosphate => GDP-alpha-D-mannose(2-) + phosphate  (cytosol)
   Genes: ECP029970676_RS14715

12. GDP-D-Mannose Dehydratase, EC 4.2.1.47
   GDP-alpha-D-mannose(2-) => GDP-4-dehydro-6-deoxy-alpha-D-mannose(2-) + H2O  (cytosol)
   Genes: ECP029970676_RS14735

13. GDP-L-Fucose Synthase, EC 1.1.1.271
   GDP-4-dehydro-6-deoxy-alpha-D-mannose(2-) + H+ + NADPH => GDP-L-fucose(2-) + NADP+  (cytosol)
   Genes: ECP029970676_RS14730

14. Alpha-galactosidase (EC 3.2.1.22)
   H2O + mannotriose (beta-1,4) <=> D-Galactose + Melibiose  (cytosol)
   Genes: ECP029970676_RS26250

15. L-rhamnose isomerase, EC 5.3.1.14
   L-Rhamnose <=> L-Rhamnulose  (cytosol)
   Genes: ECP029970676_RS25140

16. rhamnulokinase, EC 2.7.1.5
   ATP + L-Rhamnulose => ADP + H+ + L-Rhamnulose 1-phosphate  (cytosol)
   Genes: ECP029970676_RS25145

17. xylose isomerase, EC 5.3.1.5
   D-glucose <=> D-Fructose  (cytosol)
   Genes: ECP029970676_RS23030

18. Hexokinase (D-Fructose:ATP), EC 2.7.1.1, 2.7.1.4
   ATP + D-Fructose => ADP + D-Fructose 6-phosphate + H+  (cytosol)

Genes: ECP029970676_RS19745, ECP029970676_RS18925, ECP029970676_RS18930, ECP029970676_RS18915, ECP029970676_RS14730, ECP029970676_RS14735, ECP029970676_RS23230, ECP029970676_RS14715, ECP029970676_RS12135, ECP029970676_RS26250, ECP029970676_RS14710, ECP029970676_RS25140, ECP029970676_RS25145, ECP029970676_RS25135, ECP029970676_RS18405, ECP029970676_RS23030